Methane metabolism in Gardnerella vaginalis
Subsystem of 2702.501 (emmamglass/bacterialvaginosis_interactions), a genome-scale metabolic model of Gardnerella vaginalis. It holds 3 reactions and 3 genes.
The model file names no subsystems; reactions are grouped by the subsystem or pathway that their identifiers have in BiGG, VMH, KEGG or MetaCyc, so a group may be only a fragment of its pathway.
Identifiers like gva:HMPREF0424_0114 are KEGG genes, often of other species, which seem to stand in for this genome's matching genes.

1. Fructose-Bisphosphate Aldolase, Putative (rxn31335_c), EC 4.1.2.13
   Glycerone-phosphate + Glyceraldehyde3-phosphate <=> D-fructose-1,6-bisphosphate  (cytosol)
   Genes: gva:HMPREF0424_0114

2. carbon-monoxide,water:ferredoxin oxidoreductase (rxn33380_c), EC 1.2.7.4
   Reducedferredoxin + CO2 + 3 H+ <=> CO + Oxidizedferredoxin + H2O  (cytosol)
   Genes: cthm:CFE_0172

3. 5,10-methylenetetrahydromethanopterin:glycine hydroxymethyltransferase (rxn15964_c), EC 2.1.2.-, 2.1.2.1
   H4MPT + L-Serine <=> 5,10-Methylenetetrahydromethanopterin + H2O + Glycine  (cytosol)
   Genes: emt:CPZ25_004365